Pathway: Microbial metabolism in diverse environments - Deinococcus sp. D7000 (part 2 of 2)
KEGG pathway deid01120
Organism: Deinococcus sp. D7000 (Prokaryotes > Bacteria > Deinococcota > Deinococcus)
Derived from the reference map by orthology, which does not show that the pathway is active here.
Only part of this genome's gene assignments is listed here.

Further reactions:
- Pyruvate <=> Acetyl-CoA. Pyruvate + CoA + NAD+ <=> Acetyl-CoA + CO2 + NADH + H+ (R00209, EC 1.2.1.104). Catalysed by pyruvate dehydrogenase E1 component subunit alpha: pdhA (HLB42_13310); pyruvate dehydrogenase E1 component subunit beta: HLB42_13305; pyruvate dehydrogenase E1 component: aceE (HLB42_14670); dihydrolipoyl dehydrogenase: lpdA (HLB42_03065), lpdA (HLB42_13635); pyruvate dehydrogenase E2 component (dihydrolipoyllysine-residue acetyltransferase): HLB42_14665.
- Pyruvate + Succinate semialdehyde <=> 2,4-Dihydroxyhept-2-enedioate. Succinate semialdehyde + Pyruvate <=> 2,4-Dihydroxyhept-2-enedioate (R01647, EC 4.1.2.52). Catalysed by 4-hydroxy-2-oxoheptanedioate aldolase: hpaI (HLB42_19580).
- Succinate semialdehyde <=> Succinate. Succinate semialdehyde + NAD+ + H2O <=> Succinate + NADH + H+ (R00713, EC 1.2.1.16). Catalysed by succinate-semialdehyde dehydrogenase / glutarate-semialdehyde dehydrogenase: HLB42_16065.
- Succinate semialdehyde <=> Succinate. Succinate semialdehyde + NADP+ + H2O <=> Succinate + NADPH + H+ (R00714, EC 1.2.1.16, 1.2.1.79). Catalysed by succinate-semialdehyde dehydrogenase / glutarate-semialdehyde dehydrogenase: HLB42_16065.
- (S)-3-Hydroxybutanoyl-CoA <=> Acetoacetyl-CoA. (S)-3-Hydroxybutanoyl-CoA + NADP+ <=> Acetoacetyl-CoA + NADPH + H+ (R01976, EC 1.1.1.157). Catalysed by 3-hydroxybutyryl-CoA dehydrogenase: HLB42_07330.
- L-Glutamate <=> L-Glutamine. 2 L-Glutamate + NADP+ <=> L-Glutamine + 2-Oxoglutarate + NADPH + H+ (R00114, EC 1.4.1.13). Catalysed by glutamate synthase (NADPH) large chain: HLB42_13675; glutamate synthase (NADPH) small chain: HLB42_13670.
- L-Glutamate <=> 2-Oxoglutarate. L-Glutamate + NAD+ + H2O <=> 2-Oxoglutarate + Ammonia + NADH + H+ (R00243, EC 1.4.1.3). Catalysed by glutamate dehydrogenase (NAD(P)+): HLB42_10675, HLB42_10680.
- 2-Oxoglutarate <=> Succinyl-CoA. 2-Oxoglutarate + CoA + NAD+ <=> Succinyl-CoA + CO2 + NADH + H+ (R08549, EC 1.2.1.105). Catalysed by 2-oxoglutarate dehydrogenase E1 component: HLB42_14720; dihydrolipoyl dehydrogenase: lpdA; 2-oxoglutarate dehydrogenase E2 component (dihydrolipoamide succinyltransferase): odhB (HLB42_02680).
- 4-Aminobutanoate <=> Succinate semialdehyde. 4-Aminobutanoate + 2-Oxoglutarate <=> Succinate semialdehyde + L-Glutamate (R01648, EC 2.6.1.19). Catalysed by 4-aminobutyrate aminotransferase: HLB42_02500.
- L-Glutamate <=> L-Glutamyl-tRNA(Glu). tRNA(Glu) + L-Glutamate + ATP <=> L-Glutamyl-tRNA(Glu) + Diphosphate + AMP (R05578, EC 6.1.1.17). Catalysed by glutamyl-tRNA synthetase: HLB42_05395, gluQ (HLB42_11475).
- L-Glutamyl-tRNA(Glu) <=> (S)-4-Amino-5-oxopentanoate. L-Glutamyl-tRNA(Glu) + NADPH + H+ <=> (S)-4-Amino-5-oxopentanoate + tRNA(Glu) + NADP+ (R04109, EC 1.2.1.70). Catalysed by glutamyl-tRNA reductase: HLB42_10905.
- (S)-4-Amino-5-oxopentanoate <=> 5-Aminolevulinate. 5-Aminolevulinate <=> (S)-4-Amino-5-oxopentanoate (R02272, EC 5.4.3.8). Catalysed by glutamate-1-semialdehyde 2,1-aminomutase: hemL (HLB42_02115).
- 5-Aminolevulinate <=> Porphobilinogen. 2 5-Aminolevulinate <=> Porphobilinogen + 2 H2O (R00036, EC 4.2.1.24). Catalysed by porphobilinogen synthase: hemB (HLB42_06630).
- Porphobilinogen <=> Hydroxymethylbilane. 4 Porphobilinogen + H2O <=> Hydroxymethylbilane + 4 Ammonia (R00084, EC 2.5.1.61). Catalysed by hydroxymethylbilane synthase: hemC (HLB42_04545).
- Hydroxymethylbilane <=> Uroporphyrinogen III. Hydroxymethylbilane <=> Uroporphyrinogen III + H2O (R03165, EC 4.2.1.75). Catalysed by uroporphyrinogen III methyltransferase / synthase: cobA (HLB42_10410).
- Uroporphyrinogen III <=> Precorrin 2. 2 S-Adenosyl-L-methionine + Uroporphyrinogen III <=> 2 S-Adenosyl-L-homocysteine + Precorrin 2 (R03194, EC 2.1.1.107). Catalysed by uroporphyrinogen III methyltransferase / synthase: cobA.
- Isocitrate <=> Glyoxylate. Isocitrate <=> Succinate + Glyoxylate (R00479, EC 4.1.3.1). Catalysed by isocitrate/methylisocitrate lyase: aceA (HLB42_13570).
- 3-Phospho-D-glycerate <=> 3-Phosphonooxypyruvate. 3-Phospho-D-glycerate + NAD+ <=> 3-Phosphonooxypyruvate + NADH + H+ (R01513, EC 1.1.1.95). Catalysed by D-3-phosphoglycerate dehydrogenase / 2-oxoglutarate reductase: HLB42_10955.
- Glycerone phosphate <=> Methylglyoxal. Glycerone phosphate <=> Methylglyoxal + Orthophosphate (R01016, EC 4.2.3.3). Catalysed by methylglyoxal synthase: HLB42_02065.
- D-Ribose 5-phosphate <=> 5-Phospho-alpha-D-ribose 1-diphosphate. ATP + D-Ribose 5-phosphate <=> AMP + 5-Phospho-alpha-D-ribose 1-diphosphate (R01049, EC 2.7.6.1). Catalysed by ribose-phosphate pyrophosphokinase: HLB42_03345.
- Hydrogen sulfide + O-Acetyl-L-serine <=> Acetate + L-Cysteine. O-Acetyl-L-serine + Hydrogen sulfide <=> L-Cysteine + Acetate (R00897, EC 2.5.1.47). Catalysed by cysteine synthase: cysK (HLB42_16535).
- L-Serine <=> 5,10-Methylenetetrahydromethanopterin. L-Serine + 5,6,7,8-Tetrahydromethanopterin <=> 5,10-Methylenetetrahydromethanopterin + Glycine + H2O (R09099, EC 2.1.2.1). Catalysed by glycine hydroxymethyltransferase: HLB42_07020.
- 2-Phospho-D-glycerate <=> 3-Phospho-D-glycerate (R01518, EC 5.4.2.11, 5.4.2.12). Catalysed by 2,3-bisphosphoglycerate-dependent phosphoglycerate mutase: HLB42_00590, HLB42_11370; 2,3-bisphosphoglycerate-independent phosphoglycerate mutase: HLB42_14310.
- alpha-D-Glucose 6-phosphate <=> beta-D-Fructose 6-phosphate (R02740, EC 5.3.1.9). Catalysed by glucose-6-phosphate isomerase: pgi.
- 4-Hydroxybenzoate <=> Phenol. 4-Hydroxybenzoate <=> Phenol + CO2 (R01238, EC 4.1.1.61). Catalysed by flavin prenyltransferase: HLB42_06870.
- Formate <=> CO2. Formate + NAD+ <=> H+ + CO2 + NADH (R00519, EC 1.17.1.9). Catalysed by formate dehydrogenase major subunit: fdhF (HLB42_07950).
- 2,3-Dihydroxytoluene <=> 2-Hydroxy-6-keto-2,4-heptadienoate. 2,3-Dihydroxytoluene + Oxygen <=> 2-Hydroxy-6-keto-2,4-heptadienoate (R04089, EC 1.13.11.2). Catalysed by catechol 2,3-dioxygenase: HLB42_17095.
- D-Gluconic acid <=> 6-Phospho-D-gluconate. ATP + D-Gluconic acid <=> ADP + 6-Phospho-D-gluconate (R01737, EC 2.7.1.12). Catalysed by gluconokinase: HLB42_03570.
- L-Aspartate 4-semialdehyde <=> (2S,4S)-4-Hydroxy-2,3,4,5-tetrahydrodipicolinate. L-Aspartate 4-semialdehyde + Pyruvate <=> (2S,4S)-4-Hydroxy-2,3,4,5-tetrahydrodipicolinate + H2O (R10147, EC 4.3.3.7). Catalysed by 4-hydroxy-tetrahydrodipicolinate synthase: HLB42_17550.
- 2-Oxohept-3-enedioate <=> 2,4-Dihydroxyhept-2-enedioate. 2-Oxohept-3-enedioate + H2O <=> 2,4-Dihydroxyhept-2-enedioate (R04132, EC 4.2.1.-). Catalysed by 2-oxo-hept-3-ene-1,7-dioate hydratase: hpaH (HLB42_19575).
- 3-Hydroxypimeloyl-CoA <=> 3-Oxopimeloyl-CoA. 3-Hydroxypimeloyl-CoA + NAD+ <=> 3-Oxopimeloyl-CoA + NADH + H+ (R05305, EC 1.1.1.35). Catalysed by 3-hydroxyacyl-CoA dehydrogenase: HLB42_05185, HLB42_06890.
- 3-Oxopimeloyl-CoA <=> Glutaryl-CoA. 3-Oxopimeloyl-CoA + CoA <=> Glutaryl-CoA + Acetyl-CoA (R05586, EC 2.3.1.16). Catalysed by acetyl-CoA acyltransferase: HLB42_05170, HLB42_06905, HLB42_18980.
- Xanthine <=> Urate. Xanthine + NAD+ + H2O <=> Urate + NADH + H+ (R02103, EC 1.17.1.4). Catalysed by xanthine dehydrogenase YagR molybdenum-binding subunit: HLB42_03325; xanthine dehydrogenase YagS FAD-binding subunit: HLB42_03330; xanthine dehydrogenase small subunit: HLB42_18630; xanthine dehydrogenase large subunit: xdhB (HLB42_18635).
- Urate <=> 5-Hydroxyisourate. Urate + Oxygen + H2O <=> 5-Hydroxyisourate + Hydrogen peroxide (R02106, EC 1.7.3.3). Catalysed by urate oxidase: pucL (HLB42_04005).
- 5-Hydroxyisourate <=> 5-Hydroxy-2-oxo-4-ureido-2,5-dihydro-1H-imidazole-5-carboxylate. 5-Hydroxyisourate + H2O <=> 5-Hydroxy-2-oxo-4-ureido-2,5-dihydro-1H-imidazole-5-carboxylate (R06601, EC 3.5.2.17). Catalysed by 5-hydroxyisourate hydrolase: uraH (HLB42_04000).
- (S)-Allantoin <=> Allantoate. (S)-Allantoin + H2O <=> Allantoate (R02425, EC 3.5.2.5). Catalysed by allantoinase: HLB42_16570.
- Ammonia <=> L-Glutamine. ATP + L-Glutamate + Ammonia <=> ADP + Orthophosphate + L-Glutamine (R00253, EC 6.3.1.2). Catalysed by glutamine synthetase: HLB42_04725, glnA (HLB42_04735).
- Allantoate <=> (S)-Ureidoglycine. Allantoate + H2O <=> (S)-Ureidoglycine + Ammonia + CO2 (R02423, EC 3.5.3.9). Catalysed by allantoate deiminase: HLB42_16565.
- (S)-Ureidoglycine <=> (S)-Ureidoglycolate. (S)-Ureidoglycine + H2O <=> (S)-Ureidoglycolate + Ammonia (R05554, EC 3.5.3.26). Catalysed by (S)-ureidoglycine aminohydrolase: HLB42_16575.
- 1,3,7-Trimethyluric acid <=> 3,6,8-Trimethylallantoin. 1,3,7-Trimethyluric acid + Oxygen + 2 H2O <=> 3,6,8-Trimethylallantoin + CO2 + Hydrogen peroxide (R07981, EC 1.7.3.3). Catalysed by urate oxidase: pucL.
- Acrylic acid <=> Acrylamide. Acrylic acid + Ammonia <=> Acrylamide + H2O (R05551, EC 3.5.1.4). Catalysed by amidase: HLB42_06495, HLB42_08580.
- 3'-Phosphoadenylyl sulfate <=> Adenylyl sulfate. 3'-Phosphoadenylyl sulfate + H2O <=> Adenylyl sulfate + Orthophosphate (R00508, EC 3.1.3.7). Catalysed by bifunctional oligoribonuclease and PAP phosphatase NrnA: HLB42_13580.
- 3-Oxoadipate <=> 2-Maleylacetate. 3-Oxoadipate + NAD+ <=> 2-Maleylacetate + NADH + H+ (R02988, EC 1.3.1.32). Catalysed by maleylacetate reductase: HLB42_17155.
- 3-Oxoadipate <=> 2-Maleylacetate. 3-Oxoadipate + NADP+ <=> 2-Maleylacetate + NADPH + H+ (R02989, EC 1.3.1.32). Catalysed by maleylacetate reductase: HLB42_17155.
- Thiosulfate <=> Sulfite. Thiosulfate + Cyanide ion <=> Sulfite + Thiocyanate (R01931, EC 2.8.1.1). Catalysed by thiosulfate/3-mercaptopyruvate sulfurtransferase: HLB42_03195, HLB42_14270.
- Parapyruvate <=> Pyruvate. Parapyruvate <=> 2 Pyruvate (R00008, EC 4.1.3.17). Catalysed by 4-hydroxy-4-methyl-2-oxoglutarate aldolase: HLB42_19830.
- UDP-glucose <=> UDP-glucuronate. UDP-glucose + H2O + 2 NAD+ <=> UDP-glucuronate + 2 NADH + 2 H+ (R00286, EC 1.1.1.22). Catalysed by UDPglucose 6-dehydrogenase: HLB42_15270.
- 4-Carboxy-4-hydroxy-2-oxoadipate <=> Pyruvate + Oxaloacetate. 4-Carboxy-4-hydroxy-2-oxoadipate <=> Oxaloacetate + Pyruvate (R00350, EC 4.1.3.17). Catalysed by 4-hydroxy-4-methyl-2-oxoglutarate aldolase: HLB42_19830.
- Ethanol <=> Acetaldehyde. Ethanol + NAD+ <=> Acetaldehyde + NADH + H+ (R00754, EC 1.1.1.1). Catalysed by alcohol dehydrogenase, propanol-preferring: HLB42_20025.
- D-Fructose 1-phosphate <=> Glycerone phosphate. D-Fructose 1-phosphate <=> Glycerone phosphate + D-Glyceraldehyde (R02568, EC 4.1.2.13). Catalysed by fructose-bisphosphate aldolase, class II: fba.
- alpha-D-Glucose <=> beta-D-Glucose (R01602, EC 5.1.3.3). Catalysed by aldose 1-epimerase: HLB42_02360, HLB42_04040.
- D-Glucono-1,5-lactone <=> D-Gluconic acid. D-Glucono-1,5-lactone + H2O <=> D-Gluconic acid (R01519, EC 3.1.1.17). Catalysed by gluconolactonase: HLB42_18770.
- beta-D-Glucose <=> beta-D-Glucose 6-phosphate. ATP + beta-D-Glucose <=> ADP + beta-D-Glucose 6-phosphate (R01600, EC 2.7.1.2). Catalysed by glucokinase: HLB42_00560.
- beta-D-Glucose <=> beta-D-Glucose 6-phosphate. Polyphosphate + beta-D-Glucose <=> Polyphosphate + beta-D-Glucose 6-phosphate (R02187, EC 2.7.1.63). Catalysed by polyphosphate glucokinase: HLB42_09925.
- alpha-D-Glucose <=> alpha-D-Glucose 6-phosphate. ATP + alpha-D-Glucose <=> ADP + alpha-D-Glucose 6-phosphate (R01786, EC 2.7.1.2). Catalysed by glucokinase: HLB42_00560.
- alpha-D-Glucose <=> alpha-D-Glucose 6-phosphate. Polyphosphate + alpha-D-Glucose <=> Polyphosphate + alpha-D-Glucose 6-phosphate (R02189, EC 2.7.1.63). Catalysed by polyphosphate glucokinase: HLB42_09925.
- D-Glucose 1-phosphate <=> alpha-D-Glucose 6-phosphate (R00959, EC 5.4.2.2). Catalysed by phosphoglucomutase: HLB42_09130.
- Benzoyl phosphate <=> Benzoate. Benzoyl phosphate + H2O <=> Benzoate + Orthophosphate (R01421, EC 3.6.1.7). Catalysed by acylphosphatase: HLB42_06590.
- Pyridoxine <=> Pyridoxal. Pyridoxine + NADP+ <=> Pyridoxal + NADPH + H+ (R01708, EC 1.1.1.65). Catalysed by pyridoxine 4-dehydrogenase: HLB42_11090.
- Pyridoxamine <=> Pyridoxal. Pyridoxamine + H2O + Oxygen <=> Pyridoxal + Ammonia + Hydrogen peroxide (R01710, EC 1.4.3.5). Catalysed by pyridoxamine 5'-phosphate oxidase: pdxH (HLB42_12125).
- Pyridoxine <=> Pyridoxal. Pyridoxine + Oxygen <=> Pyridoxal + Hydrogen peroxide (R01711, EC 1.4.3.5). Catalysed by pyridoxamine 5'-phosphate oxidase: pdxH.
- L-Homoserine <=> O-Phospho-L-homoserine. ATP + L-Homoserine <=> ADP + O-Phospho-L-homoserine (R01771, EC 2.7.1.39). Catalysed by homoserine kinase: HLB42_15975; homoserine kinase type II: HLB42_17345.
- O-Phospho-L-homoserine <=> L-Threonine. O-Phospho-L-homoserine + H2O <=> L-Threonine + Orthophosphate (R01466, EC 4.2.3.1). Catalysed by threonine synthase: HLB42_01520.
- L-Threonine <=> Glycine. L-Threonine <=> Glycine + Acetaldehyde (R00751, EC 4.1.2.48). Catalysed by threonine aldolase: HLB42_03430.
- L-Homoserine <=> L-Aspartate 4-semialdehyde. L-Homoserine + NAD+ <=> L-Aspartate 4-semialdehyde + NADH + H+ (R01773, EC 1.1.1.3). Catalysed by homoserine dehydrogenase: HLB42_16240.
- L-Homoserine <=> L-Aspartate 4-semialdehyde. L-Homoserine + NADP+ <=> L-Aspartate 4-semialdehyde + NADPH + H+ (R01775, EC 1.1.1.3). Catalysed by homoserine dehydrogenase: HLB42_16240.
- L-Homoserine <=> O-Succinyl-L-homoserine. Succinyl-CoA + L-Homoserine <=> CoA + O-Succinyl-L-homoserine (R01777, EC 2.3.1.46). Catalysed by homoserine O-acetyltransferase/O-succinyltransferase: HLB42_03895, HLB42_09025, HLB42_18675.
- (S)-Lactate <=> Pyruvate. (S)-Lactate + NAD+ <=> Pyruvate + NADH + H+ (R00703, EC 1.1.1.27). Catalysed by L-lactate dehydrogenase: HLB42_11695.
- epsilon-Caprolactone <=> 6-Hydroxyhexanoic acid. epsilon-Caprolactone + H2O <=> 6-Hydroxyhexanoic acid (R03751, EC 3.1.1.17). Catalysed by gluconolactonase: HLB42_18770.
- 4-Hydroxyphenylacetate <=> 3,4-Dihydroxyphenylacetate. 4-Hydroxyphenylacetate + Oxygen + NADH + H+ <=> 3,4-Dihydroxyphenylacetate + NAD+ + H2O (R02698, EC 1.14.14.9). Catalysed by 4-hydroxyphenylacetate 3-monooxygenase: hpaB (HLB42_19560).
- meso-2,6-Diaminoheptanedioate <=> L-Lysine. meso-2,6-Diaminoheptanedioate <=> L-Lysine + CO2 (R00451, EC 4.1.1.20). Catalysed by diaminopimelate decarboxylase: lysA (HLB42_07280).
- D-Fructose <=> D-Fructose 1-phosphate. Protein N(pi)-phospho-L-histidine + D-Fructose <=> Protein histidine + D-Fructose 1-phosphate (R03232, EC 2.7.1.202). Catalysed by fructose PTS system EIIBC or EIIC component: HLB42_17835.
- 2-Carboxy-2,5-dihydro-5-oxofuran-2-acetate <=> 2-Oxo-2,3-dihydrofuran-5-acetate. 2-Carboxy-2,5-dihydro-5-oxofuran-2-acetate <=> 2-Oxo-2,3-dihydrofuran-5-acetate + CO2 (R03470, EC 4.1.1.44). Catalysed by 4-carboxymuconolactone decarboxylase: HLB42_04450.
- 7-Methyl-3-oxo-6-octenoyl-CoA <=> 5-Methylhex-4-enoyl-CoA + Acetyl-CoA. 7-Methyl-3-oxo-6-octenoyl-CoA + CoA <=> 5-Methylhex-4-enoyl-CoA + Acetyl-CoA (R08091, EC 2.3.1.16). Catalysed by acetyl-CoA acyltransferase: HLB42_05170, HLB42_06905, HLB42_18980.
- 5-Methyl-3-oxo-4-hexenoyl-CoA <=> 3-Methylcrotonyl-CoA. 5-Methyl-3-oxo-4-hexenoyl-CoA + CoA <=> 3-Methylcrotonyl-CoA + Acetyl-CoA (R08095, EC 2.3.1.16). Catalysed by acetyl-CoA acyltransferase: HLB42_05170, HLB42_06905, HLB42_18980.
- 2-Chloromaleylacetate <=> 2-Maleylacetate. 2-Chloromaleylacetate + NADH <=> 2-Maleylacetate + NAD+ + Cl- (R05355, EC 1.3.1.32). Catalysed by maleylacetate reductase: HLB42_17155.
- Protoanemonin <=> cis-Acetylacrylate. Protoanemonin + H2O <=> cis-Acetylacrylate (R05510, EC 3.1.1.45). Catalysed by carboxymethylenebutenolidase: HLB42_15500.
- 2-Bromomaleylacetate <=> 2-Maleylacetate. 2-Bromomaleylacetate + NADH + H+ <=> 2-Maleylacetate + NAD+ + Bromide (R07781, EC 1.3.1.32). Catalysed by maleylacetate reductase: HLB42_17155.
- N-Succinyl-LL-2,6-diaminoheptanedioate <=> N-Succinyl-2-L-amino-6-oxoheptanedioate. N-Succinyl-LL-2,6-diaminoheptanedioate + 2-Oxoglutarate <=> N-Succinyl-2-L-amino-6-oxoheptanedioate + L-Glutamate (R04475, EC 2.6.1.17). Catalysed by N-succinyldiaminopimelate aminotransferase: HLB42_16770.
- cis-4-Carboxymethylenebut-2-en-4-olide <=> 2-Maleylacetate. cis-4-Carboxymethylenebut-2-en-4-olide + H2O <=> 2-Maleylacetate (R03893, EC 3.1.1.45). Catalysed by carboxymethylenebutenolidase: HLB42_15500.
- 3-Sulfocatechol <=> 2-Hydroxymuconate. 3-Sulfocatechol + Oxygen + H2O <=> 2-Hydroxymuconate + Sulfite (R07795, EC 1.13.11.2). Catalysed by catechol 2,3-dioxygenase: HLB42_17095.
- Chloroacetaldehyde <=> Chloroacetic acid. Chloroacetaldehyde + NAD+ + H2O <=> Chloroacetic acid + NADH + H+ (R05286, EC 1.2.1.3). Catalysed by aldehyde dehydrogenase (NAD+): HLB42_04255.
- Chloroacetic acid <=> Glycolate. Chloroacetic acid + H2O <=> Glycolate + Hydrochloric acid (R05287, EC 3.8.1.2). Catalysed by 2-haloacid dehalogenase: HLB42_14695.
- trans-3-Chloro-2-propene-1-ol <=> trans-3-Chloroallyl aldehyde. trans-3-Chloro-2-propene-1-ol + NAD+ <=> trans-3-Chloroallyl aldehyde + NADH + H+ (R05233, EC 1.1.1.1). Catalysed by alcohol dehydrogenase, propanol-preferring: HLB42_20025.
- trans-3-Chloroallyl aldehyde <=> trans-3-Chloroacrylic acid. trans-3-Chloroallyl aldehyde + H2O <=> trans-3-Chloroacrylic acid + 2 H+ (R05237, EC 1.2.1.3). Catalysed by aldehyde dehydrogenase (NAD+): HLB42_04255.
- cis-3-Chloro-2-propene-1-ol <=> cis-3-Chloroallyl aldehyde. cis-3-Chloro-2-propene-1-ol + NAD+ <=> cis-3-Chloroallyl aldehyde + NADH + H+ (R05234, EC 1.1.1.1). Catalysed by alcohol dehydrogenase, propanol-preferring: HLB42_20025.
- cis-3-Chloroallyl aldehyde <=> cis-3-Chloroacrylic acid. cis-3-Chloroallyl aldehyde + H2O <=> cis-3-Chloroacrylic acid + 2 H+ (R05238, EC 1.2.1.3). Catalysed by aldehyde dehydrogenase (NAD+): HLB42_04255.
- 3-Vinylcatechol <=> 2-Hydroxy-6-oxoocta-2,4,7-trienoate. 3-Vinylcatechol + Oxygen <=> 2-Hydroxy-6-oxoocta-2,4,7-trienoate (R05404, EC 1.13.11.2). Catalysed by catechol 2,3-dioxygenase: HLB42_17095.
- Benzoylacetyl-CoA <=> Benzoyl-CoA. Benzoylacetyl-CoA + CoA <=> Benzoyl-CoA + Acetyl-CoA (R05506, EC 2.3.1.16). Catalysed by acetyl-CoA acyltransferase: HLB42_05170, HLB42_06905, HLB42_18980.
- 4-Chlorocatechol <=> 5-Chloro-2-hydroxymuconic semialdehyde. 4-Chlorocatechol + Oxygen <=> 5-Chloro-2-hydroxymuconic semialdehyde (R05406, EC 1.13.11.2). Catalysed by catechol 2,3-dioxygenase: HLB42_17095.
- cis-2-Chloro-4-carboxymethylenebut-2-en-1,4-olide <=> 2-Chloromaleylacetate. cis-2-Chloro-4-carboxymethylenebut-2-en-1,4-olide + H2O <=> 2-Chloromaleylacetate (R05511, EC 3.1.1.45). Catalysed by carboxymethylenebutenolidase: HLB42_15500.
- trans-4-Carboxymethylenebut-2-en-4-olide <=> 2-Maleylacetate. trans-4-Carboxymethylenebut-2-en-4-olide + H2O <=> 2-Maleylacetate (R06838, EC 3.1.1.45). Catalysed by carboxymethylenebutenolidase: HLB42_15500.
- 2,5-Dichloro-carboxymethylenebut-2-en-4-olide <=> 2,5-Dichloro-4-oxohex-2-enedioate. 2,5-Dichloro-carboxymethylenebut-2-en-4-olide + H2O <=> 2,5-Dichloro-4-oxohex-2-enedioate (R06835, EC 3.1.1.45). Catalysed by carboxymethylenebutenolidase: HLB42_15500.
- 2,5-Dichloro-4-oxohex-2-enedioate <=> 2-Chloro-3-oxoadipate. 2,5-Dichloro-4-oxohex-2-enedioate + 2 NADH + 2 H+ <=> 2-Chloro-3-oxoadipate + Hydrochloric acid + 2 NAD+ (R06848, EC 1.3.1.32). Catalysed by maleylacetate reductase: HLB42_17155.
- 1-Hydroxymethylnaphthalene <=> 1-Naphthaldehyde. 1-Hydroxymethylnaphthalene + NAD+ <=> 1-Naphthaldehyde + NADH + H+ (R06917, EC 1.1.1.1). Catalysed by alcohol dehydrogenase, propanol-preferring: HLB42_20025.
- (2-Naphthyl)methanol <=> 2-Naphthaldehyde. (2-Naphthyl)methanol + NAD+ <=> 2-Naphthaldehyde + NADH + H+ (R06927, EC 1.1.1.1). Catalysed by alcohol dehydrogenase, propanol-preferring: HLB42_20025.
- 2-Phenylacetamide <=> Phenylacetic acid. 2-Phenylacetamide + H2O <=> Phenylacetic acid + Ammonia (R02540, EC 3.5.1.4). Catalysed by amidase: HLB42_06495, HLB42_08580.
- Benzamide <=> Benzoate. Benzamide + H2O <=> Benzoate + Ammonia (R05590, EC 3.5.1.4). Catalysed by amidase: HLB42_06495, HLB42_08580.
- 5-Fluoromuconolactone <=> 2-Maleylacetate. 5-Fluoromuconolactone + H2O <=> 2-Maleylacetate + Hydrofluoric acid (R08120, EC 3.1.1.45). Catalysed by carboxymethylenebutenolidase: HLB42_15500.
- 4-Fluoromuconolactone <=> 2-Maleylacetate. 4-Fluoromuconolactone + H2O <=> 2-Maleylacetate + Hydrofluoric acid (R08121, EC 3.1.1.45). Catalysed by carboxymethylenebutenolidase: HLB42_15500.
- 2,3,5-Trichlorodienelactone <=> 2,3,5-Trichloromaleylacetate. 2,3,5-Trichlorodienelactone + H2O <=> 2,3,5-Trichloromaleylacetate (R09136, EC 3.1.1.45). Catalysed by carboxymethylenebutenolidase: HLB42_15500.
- 2,3,5-Trichloromaleylacetate <=> 2,4-Dichloro-3-oxoadipate. 2,3,5-Trichloromaleylacetate + 2 NADH + 2 H+ <=> 2,4-Dichloro-3-oxoadipate + 2 NAD+ + Hydrochloric acid (R09137, EC 1.3.1.32). Catalysed by maleylacetate reductase: HLB42_17155.
- 2,3,5-Trichloromaleylacetate <=> 2,4-Dichloro-3-oxoadipate. 2,3,5-Trichloromaleylacetate + 2 NADPH + 2 H+ <=> 2,4-Dichloro-3-oxoadipate + 2 NADP+ + Hydrochloric acid (R09138, EC 1.3.1.32). Catalysed by maleylacetate reductase: HLB42_17155.
- 3-Chloro-2-methyldienelactone <=> 3-Chloro-2-methylmaleylacetate. 3-Chloro-2-methyldienelactone + H2O <=> 3-Chloro-2-methylmaleylacetate (R09220, EC 3.1.1.45). Catalysed by carboxymethylenebutenolidase: HLB42_15500.
- 2-Chloro-5-methyl-cis-dienelactone <=> 2-Chloro-5-methylmaleylacetate. 2-Chloro-5-methyl-cis-dienelactone + H2O <=> 2-Chloro-5-methylmaleylacetate (R09222, EC 3.1.1.45). Catalysed by carboxymethylenebutenolidase: HLB42_15500.
- 2-Chloro-5-methylmaleylacetate <=> 5-Methylmaleylacetate. 2-Chloro-5-methylmaleylacetate + NADH + H+ <=> 5-Methylmaleylacetate + NAD+ + Hydrochloric acid (R09223, EC 1.3.1.32). Catalysed by maleylacetate reductase: HLB42_17155.
- 5-Methylmaleylacetate <=> 2-Methyl-3-oxoadipate. 5-Methylmaleylacetate + NADH + H+ <=> 2-Methyl-3-oxoadipate + NAD+ (R09224, EC 1.3.1.32). Catalysed by maleylacetate reductase: HLB42_17155.
- Methanesulfonic acid <=> Sulfite. Methanesulfonic acid + Reduced FMN + Oxygen <=> FMN + Sulfite + H2O + Formaldehyde (R10206, EC 1.14.14.34, 1.14.14.5). Catalysed by alkanesulfonate monooxygenase: HLB42_10460.
- 3,24-Dioxocholest-4-en-26-oyl-CoA <=> 3-Oxochol-4-en-24-oyl-CoA. 3,24-Dioxocholest-4-en-26-oyl-CoA + CoA <=> 3-Oxochol-4-en-24-oyl-CoA + Propanoyl-CoA (R13467, EC 2.3.1.16). Catalysed by acetyl-CoA acyltransferase: HLB42_05170, HLB42_06905, HLB42_18980.
- 3,22-Dioxochol-4-en-24-oyl-CoA <=> 3-Oxopregnene-20-carboxyl-CoA. 3,22-Dioxochol-4-en-24-oyl-CoA + CoA <=> 3-Oxopregnene-20-carboxyl-CoA + Acetyl-CoA (R13471, EC 2.3.1.16). Catalysed by acetyl-CoA acyltransferase: HLB42_05170, HLB42_06905, HLB42_18980.
- 3-[(3aS,4S,5R,7aS)-5-Hydroxy-7a-methyl-1-oxooctahydro-1H-inden-4-yl]-3-oxopropanoyl-CoA <=> (3aS,4S,5R,7aS)-5-Hydroxy-7a-methyl-1-oxooctahydro-1H-indene-4-carboxyl-CoA + Acetyl-CoA. 3-[(3aS,4S,5R,7aS)-5-Hydroxy-7a-methyl-1-oxooctahydro-1H-inden-4-yl]-3-oxopropanoyl-CoA + CoA <=> (3aS,4S,5R,7aS)-5-Hydroxy-7a-methyl-1-oxooctahydro-1H-indene-4-carboxyl-CoA + Acetyl-CoA (R13479, EC 2.3.1.16). Catalysed by acetyl-CoA acyltransferase: HLB42_05170, HLB42_06905, HLB42_18980.
- 9-Carboxy-6-methyl-3,7-dioxononanoyl-CoA <=> 7-Carboxy-4-methyl-5-oxoheptanoyl-CoA. 9-Carboxy-6-methyl-3,7-dioxononanoyl-CoA + CoA <=> 7-Carboxy-4-methyl-5-oxoheptanoyl-CoA + Acetyl-CoA (R13483, EC 2.3.1.16). Catalysed by acetyl-CoA acyltransferase: HLB42_05170, HLB42_06905, HLB42_18980.

Modules complete in this genome:
- Pentose phosphate pathway (Pentose phosphate cycle) (M00004)
- Pentose phosphate pathway, oxidative phase, glucose-6P => ribulose-5P (M00006)
- Pentose phosphate pathway, non-oxidative phase, fructose-6P => ribose-5P (M00007)
- Assimilatory sulfate reduction, sulfate => H2S (M00176)
- Phosphate acetyltransferase-acetate kinase pathway, acetyl-CoA => acetate (M00579)
- CAM (Crassulacean acid metabolism), dark (M00168)
